Reactions with no subsystem in an organism or community that the file does not name (part 8 of 11)
Subsystem of The Consensus Genome-Scale Metabolic Model of Yeast (SysBioChalmers/MESBcourse), a genome-scale metabolic model of an organism or community that the file does not name. It holds 1840 reactions and 383 genes.

- 1-phosphatidyl-1D-myo-inositol 3,5-bisphosphate (1-18:1, 2-16:1) [vacuolar membrane] <-> 1-phosphatidyl-1D-myo-inositol 3,5-bisphosphate (1-18:1, 2-16:1) [cytoplasm]. 1-phosphatidyl-1D-myo-inositol 3,5-bisphosphate (1-18:1, 2-16:1) transport, vacuolar membrane-cytoplasm, no gene assigned.
- 1-phosphatidyl-1D-myo-inositol 3,5-bisphosphate (1-16:0, 2-18:1) [vacuolar membrane] <-> 1-phosphatidyl-1D-myo-inositol 3,5-bisphosphate (1-16:0, 2-18:1) [cytoplasm]. 1-phosphatidyl-1D-myo-inositol 3,5-bisphosphate (1-16:0, 2-18:1) transport, vacuolar membrane-cytoplasm, no gene assigned.
- 1-phosphatidyl-1D-myo-inositol 3,5-bisphosphate (1-16:1, 2-18:1) [vacuolar membrane] <-> 1-phosphatidyl-1D-myo-inositol 3,5-bisphosphate (1-16:1, 2-18:1) [cytoplasm]. 1-phosphatidyl-1D-myo-inositol 3,5-bisphosphate (1-16:1, 2-18:1) transport, vacuolar membrane-cytoplasm, no gene assigned.
- 1-phosphatidyl-1D-myo-inositol 3,5-bisphosphate (1-18:0, 2-18:1) [vacuolar membrane] <-> 1-phosphatidyl-1D-myo-inositol 3,5-bisphosphate (1-18:0, 2-18:1) [cytoplasm]. 1-phosphatidyl-1D-myo-inositol 3,5-bisphosphate (1-18:0, 2-18:1) transport, vacuolar membrane-cytoplasm, no gene assigned.
- 1-phosphatidyl-1D-myo-inositol 3,5-bisphosphate (1-18:1, 2-18:1) [vacuolar membrane] <-> 1-phosphatidyl-1D-myo-inositol 3,5-bisphosphate (1-18:1, 2-18:1) [cytoplasm]. 1-phosphatidyl-1D-myo-inositol 3,5-bisphosphate (1-18:1, 2-18:1) transport, vacuolar membrane-cytoplasm, no gene assigned.
- H2O [cytoplasm] <-> H2O [Golgi membrane]. H2O transport, cytoplasm-Golgi membrane, no gene assigned.
- phosphate [cytoplasm] <-> phosphate [Golgi membrane]. phosphate transport, cytoplasm-Golgi membrane, no gene assigned.
- H+ [cytoplasm] <-> H+ [Golgi membrane]. H+ transport, cytoplasm-Golgi membrane, no gene assigned.
- CO2 [cytoplasm] <-> CO2 [Golgi membrane]. carbon dioxide transport, cytoplasm-Golgi membrane, no gene assigned.
- ATP [cytoplasm] <-> ATP [Golgi membrane]. ATP transport, cytoplasm-Golgi membrane, no gene assigned.
- ADP [cytoplasm] <-> ADP [Golgi membrane]. ADP transport, cytoplasm-Golgi membrane, no gene assigned.
- H2O [cytoplasm] <-> H2O [mitochondrial membrane]. H2O transport, cytoplasm-mitochondrial membrane, no gene assigned.
- CO2 [cytoplasm] <-> CO2 [mitochondrial membrane]. carbon dioxide transport, cytoplasm-mitochondrial membrane, no gene assigned.
- palmitoleoyl-CoA(4-) [cytoplasm] <-> palmitoleoyl-CoA(4-) [mitochondrial membrane]. palmitoleoyl-CoA transport, cytoplasm-mitochondrial membrane, no gene assigned.
- 1-acylglycerophosphocholine (16:0) + palmitoleoyl-CoA(4-) -> phosphatidylcholine (1-16:0, 2-16:1) + CoA in the mitochondrial membrane. lysoPC acyltransferase (1-16:0, 2-16:1), mitochondrial membrane, no gene assigned.
- phosphatidylcholine (1-16:0, 2-16:1) [endoplasmic reticulum membrane] <-> phosphatidylcholine (1-16:0, 2-16:1) [mitochondrial membrane]. phosphatidylcholine (1-16:0, 2-16:1) transport, ER membrane-mitochondrial membrane, no gene assigned.
- 1-acylglycerophosphocholine (16:1) + palmitoleoyl-CoA(4-) -> phosphatidylcholine (1-16:1, 2-16:1) + CoA in the mitochondrial membrane. lysoPC acyltransferase (1-16:1, 2-16:1), mitochondrial membrane, no gene assigned.
- phosphatidylcholine (1-16:1, 2-16:1) [endoplasmic reticulum membrane] <-> phosphatidylcholine (1-16:1, 2-16:1) [mitochondrial membrane]. phosphatidylcholine (1-16:1, 2-16:1) transport, ER membrane-mitochondrial membrane, no gene assigned.
- 1-acylglycerophosphocholine (18:0) + palmitoleoyl-CoA(4-) -> phosphatidylcholine (1-18:0, 2-16:1) + CoA in the mitochondrial membrane. lysoPC acyltransferase (1-18:0, 2-16:1), mitochondrial membrane, no gene assigned.
- phosphatidylcholine (1-18:0, 2-16:1) [endoplasmic reticulum membrane] <-> phosphatidylcholine (1-18:0, 2-16:1) [mitochondrial membrane]. phosphatidylcholine (1-18:0, 2-16:1) transport, ER membrane-mitochondrial membrane, no gene assigned.
- 1-acylglycerophosphocholine (18:1) + palmitoleoyl-CoA(4-) -> phosphatidylcholine (1-18:1, 2-16:1) + CoA in the mitochondrial membrane. lysoPC acyltransferase (1-18:1, 2-16:1), mitochondrial membrane, no gene assigned.
- phosphatidylcholine (1-18:1, 2-16:1) [endoplasmic reticulum membrane] <-> phosphatidylcholine (1-18:1, 2-16:1) [mitochondrial membrane]. phosphatidylcholine (1-18:1, 2-16:1) transport, ER membrane-mitochondrial membrane, no gene assigned.
- oleoyl-CoA [cytoplasm] <-> oleoyl-CoA [mitochondrial membrane]. oleoyl-CoA transport, cytoplasm-mitochondrial membrane, no gene assigned.
- 1-acylglycerophosphocholine (16:0) + oleoyl-CoA -> phosphatidylcholine (1-16:0, 2-18:1) + CoA in the mitochondrial membrane. lysoPC acyltransferase (1-16:0, 2-18:1), mitochondrial membrane, no gene assigned.
- phosphatidylcholine (1-16:0, 2-18:1) [endoplasmic reticulum membrane] <-> phosphatidylcholine (1-16:0, 2-18:1) [mitochondrial membrane]. phosphatidylcholine (1-16:0, 2-18:1) transport, ER membrane-mitochondrial membrane, no gene assigned.
- 1-acylglycerophosphocholine (16:1) + oleoyl-CoA -> phosphatidylcholine (1-16:1, 2-18:1) + CoA in the mitochondrial membrane. lysoPC acyltransferase (1-16:1, 2-18:1), mitochondrial membrane, no gene assigned.
- phosphatidylcholine (1-16:1, 2-18:1) [endoplasmic reticulum membrane] <-> phosphatidylcholine (1-16:1, 2-18:1) [mitochondrial membrane]. phosphatidylcholine (1-16:1, 2-18:1) transport, ER membrane-mitochondrial membrane, no gene assigned.
- 1-acylglycerophosphocholine (18:0) + oleoyl-CoA -> phosphatidylcholine (1-18:0, 2-18:1) + CoA in the mitochondrial membrane. lysoPC acyltransferase (1-18:0, 2-18:1), mitochondrial membrane, no gene assigned.
- phosphatidylcholine (1-18:0, 2-18:1) [endoplasmic reticulum membrane] <-> phosphatidylcholine (1-18:0, 2-18:1) [mitochondrial membrane]. phosphatidylcholine (1-18:0, 2-18:1) transport, ER membrane-mitochondrial membrane, no gene assigned.
- 1-acylglycerophosphocholine (18:1) + oleoyl-CoA -> phosphatidylcholine (1-18:1, 2-18:1) + CoA in the mitochondrial membrane. lysoPC acyltransferase (1-18:1, 2-18:1), mitochondrial membrane, no gene assigned.
- phosphatidylcholine (1-18:1, 2-18:1) [endoplasmic reticulum membrane] <-> phosphatidylcholine (1-18:1, 2-18:1) [mitochondrial membrane]. phosphatidylcholine (1-18:1, 2-18:1) transport, ER membrane-mitochondrial membrane, no gene assigned.
- CoA [mitochondrial membrane] <-> CoA [cytoplasm]. coenzyme A transport, mitochondrial membrane-cytoplasm, no gene assigned.
- triglyceride (1-16:0, 2-16:1, 3-16:0) [endoplasmic reticulum membrane] <-> triglyceride (1-16:0, 2-16:1, 3-16:0) [lipid particle]. TAG (1-16:0, 2-16:1, 3-16:0) transport, ER membrane-lipid particle, no gene assigned.
- triglyceride (1-16:0, 2-16:1, 3-16:1) [endoplasmic reticulum membrane] <-> triglyceride (1-16:0, 2-16:1, 3-16:1) [lipid particle]. TAG (1-16:0, 2-16:1, 3-16:1) transport, ER membrane-lipid particle, no gene assigned.
- triglyceride (1-16:0, 2-16:1, 3-18:0) [endoplasmic reticulum membrane] <-> triglyceride (1-16:0, 2-16:1, 3-18:0) [lipid particle]. TAG (1-16:0, 2-16:1, 3-18:0) transport, ER membrane-lipid particle, no gene assigned.
- triglyceride (1-16:0, 2-16:1, 3-18:1) [endoplasmic reticulum membrane] <-> triglyceride (1-16:0, 2-16:1, 3-18:1) [lipid particle]. TAG (1-16:0, 2-16:1, 3-18:1) transport, ER membrane-lipid particle, no gene assigned.
- triglyceride (1-16:1, 2-16:1, 3-16:0) [endoplasmic reticulum membrane] <-> triglyceride (1-16:1, 2-16:1, 3-16:0) [lipid particle]. TAG (1-16:1, 2-16:1, 3-16:0) transport, ER membrane-lipid particle, no gene assigned.
- triglyceride (1-16:1, 2-16:1, 3-16:1) [endoplasmic reticulum membrane] <-> triglyceride (1-16:1, 2-16:1, 3-16:1) [lipid particle]. TAG (1-16:1, 2-16:1, 3-16:1) transport, ER membrane-lipid particle, no gene assigned.
- triglyceride (1-16:1, 2-16:1, 3-18:0) [endoplasmic reticulum membrane] <-> triglyceride (1-16:1, 2-16:1, 3-18:0) [lipid particle]. TAG (1-16:1, 2-16:1, 3-18:0) transport, ER membrane-lipid particle, no gene assigned.
- triglyceride (1-16:1, 2-16:1, 3-18:1) [endoplasmic reticulum membrane] <-> triglyceride (1-16:1, 2-16:1, 3-18:1) [lipid particle]. TAG (1-16:1, 2-16:1, 3-18:1) transport, ER membrane-lipid particle, no gene assigned.
- triglyceride (1-18:0, 2-16:1, 3-16:0) [endoplasmic reticulum membrane] <-> triglyceride (1-18:0, 2-16:1, 3-16:0) [lipid particle]. TAG (1-18:0, 2-16:1, 3-16:0) transport, ER membrane-lipid particle, no gene assigned.
- triglyceride (1-18:0, 2-16:1, 3-16:1) [endoplasmic reticulum membrane] <-> triglyceride (1-18:0, 2-16:1, 3-16:1) [lipid particle]. TAG (1-18:0, 2-16:1, 3-16:1) transport, ER membrane-lipid particle, no gene assigned.
- triglyceride (1-18:0, 2-16:1, 3-18:0) [endoplasmic reticulum membrane] <-> triglyceride (1-18:0, 2-16:1, 3-18:0) [lipid particle]. TAG (1-18:0, 2-16:1, 3-18:0) transport, ER membrane-lipid particle, no gene assigned.
- triglyceride (1-18:0, 2-16:1, 3-18:1) [endoplasmic reticulum membrane] <-> triglyceride (1-18:0, 2-16:1, 3-18:1) [lipid particle]. TAG (1-18:0, 2-16:1, 3-18:1) transport, ER membrane-lipid particle, no gene assigned.
- triglyceride (1-18:1, 2-16:1, 3-16:0) [endoplasmic reticulum membrane] <-> triglyceride (1-18:1, 2-16:1, 3-16:0) [lipid particle]. TAG (1-18:1, 2-16:1, 3-16:0) transport, ER membrane-lipid particle, no gene assigned.
- triglyceride (1-18:1, 2-16:1, 3-16:1) [endoplasmic reticulum membrane] <-> triglyceride (1-18:1, 2-16:1, 3-16:1) [lipid particle]. TAG (1-18:1, 2-16:1, 3-16:1) transport, ER membrane-lipid particle, no gene assigned.
- triglyceride (1-18:1, 2-16:1, 3-18:0) [endoplasmic reticulum membrane] <-> triglyceride (1-18:1, 2-16:1, 3-18:0) [lipid particle]. TAG (1-18:1, 2-16:1, 3-18:0) transport, ER membrane-lipid particle, no gene assigned.
- triglyceride (1-18:1, 2-16:1, 3-18:1) [endoplasmic reticulum membrane] <-> triglyceride (1-18:1, 2-16:1, 3-18:1) [lipid particle]. TAG (1-18:1, 2-16:1, 3-18:1) transport, ER membrane-lipid particle, no gene assigned.
- triglyceride (1-16:0, 2-18:1, 3-16:0) [endoplasmic reticulum membrane] <-> triglyceride (1-16:0, 2-18:1, 3-16:0) [lipid particle]. TAG (1-16:0, 2-18:1, 3-16:0) transport, ER membrane-lipid particle, no gene assigned.
- triglyceride (1-16:0, 2-18:1, 3-16:1) [endoplasmic reticulum membrane] <-> triglyceride (1-16:0, 2-18:1, 3-16:1) [lipid particle]. TAG (1-16:0, 2-18:1, 3-16:1) transport, ER membrane-lipid particle, no gene assigned.
- triglyceride (1-16:0, 2-18:1, 3-18:0) [endoplasmic reticulum membrane] <-> triglyceride (1-16:0, 2-18:1, 3-18:0) [lipid particle]. TAG (1-16:0, 2-18:1, 3-18:0) transport, ER membrane-lipid particle, no gene assigned.
- triglyceride (1-16:0, 2-18:1, 3-18:1) [endoplasmic reticulum membrane] <-> triglyceride (1-16:0, 2-18:1, 3-18:1) [lipid particle]. TAG (1-16:0, 2-18:1, 3-18:1) transport, ER membrane-lipid particle, no gene assigned.
- triglyceride (1-16:1, 2-18:1, 3-16:0) [endoplasmic reticulum membrane] <-> triglyceride (1-16:1, 2-18:1, 3-16:0) [lipid particle]. TAG (1-16:1, 2-18:1, 3-16:0) transport, ER membrane-lipid particle, no gene assigned.
- triglyceride (1-16:1, 2-18:1, 3-16:1) [endoplasmic reticulum membrane] <-> triglyceride (1-16:1, 2-18:1, 3-16:1) [lipid particle]. TAG (1-16:1, 2-18:1, 3-16:1) transport, ER membrane-lipid particle, no gene assigned.
- triglyceride (1-16:1, 2-18:1, 3-18:0) [endoplasmic reticulum membrane] <-> triglyceride (1-16:1, 2-18:1, 3-18:0) [lipid particle]. TAG (1-16:1, 2-18:1, 3-18:0) transport, ER membrane-lipid particle, no gene assigned.
- triglyceride (1-16:1, 2-18:1, 3-18:1) [endoplasmic reticulum membrane] <-> triglyceride (1-16:1, 2-18:1, 3-18:1) [lipid particle]. TAG (1-16:1, 2-18:1, 3-18:1) transport, ER membrane-lipid particle, no gene assigned.
- triglyceride (1-18:0, 2-18:1, 3-16:0) [endoplasmic reticulum membrane] <-> triglyceride (1-18:0, 2-18:1, 3-16:0) [lipid particle]. TAG (1-18:0, 2-18:1, 3-16:0) transport, ER membrane-lipid particle, no gene assigned.
- triglyceride (1-18:0, 2-18:1, 3-16:1) [endoplasmic reticulum membrane] <-> triglyceride (1-18:0, 2-18:1, 3-16:1) [lipid particle]. TAG (1-18:0, 2-18:1, 3-16:1) transport, ER membrane-lipid particle, no gene assigned.
- triglyceride (1-18:0, 2-18:1, 3-18:0) [endoplasmic reticulum membrane] <-> triglyceride (1-18:0, 2-18:1, 3-18:0) [lipid particle]. TAG (1-18:0, 2-18:1, 3-18:0) transport, ER membrane-lipid particle, no gene assigned.
- triglyceride (1-18:0, 2-18:1, 3-18:1) [endoplasmic reticulum membrane] <-> triglyceride (1-18:0, 2-18:1, 3-18:1) [lipid particle]. TAG (1-18:0, 2-18:1, 3-18:1) transport, ER membrane-lipid particle, no gene assigned.
- triglyceride (1-18:1, 2-18:1, 3-16:0) [endoplasmic reticulum membrane] <-> triglyceride (1-18:1, 2-18:1, 3-16:0) [lipid particle]. TAG (1-18:1, 2-18:1, 3-16:0) transport, ER membrane-lipid particle, no gene assigned.
- triglyceride (1-18:1, 2-18:1, 3-16:1) [endoplasmic reticulum membrane] <-> triglyceride (1-18:1, 2-18:1, 3-16:1) [lipid particle]. TAG (1-18:1, 2-18:1, 3-16:1) transport, ER membrane-lipid particle, no gene assigned.
- triglyceride (1-18:1, 2-18:1, 3-18:0) [endoplasmic reticulum membrane] <-> triglyceride (1-18:1, 2-18:1, 3-18:0) [lipid particle]. TAG (1-18:1, 2-18:1, 3-18:0) transport, ER membrane-lipid particle, no gene assigned.
- triglyceride (1-18:1, 2-18:1, 3-18:1) [endoplasmic reticulum membrane] <-> triglyceride (1-18:1, 2-18:1, 3-18:1) [lipid particle]. TAG (1-18:1, 2-18:1, 3-18:1) transport, ER membrane-lipid particle, no gene assigned.
- ergosteryl palmitoleate [endoplasmic reticulum membrane] <-> ergosteryl palmitoleate [lipid particle]. ergosteryl palmitoleate transport, ER membrane-lipid particle, no gene assigned.
- ergosteryl oleate [endoplasmic reticulum membrane] <-> ergosteryl oleate [lipid particle]. ergosteryl oleate transport, ER membrane-lipid particle, no gene assigned.
- episteryl palmitoleate [endoplasmic reticulum membrane] <-> episteryl palmitoleate [lipid particle]. episteryl palmitoleate transport, ER membrane-lipid particle, no gene assigned.
- H2O + episteryl palmitoleate -> H+ + palmitoleate + episterol in the lipid particle. episteryl ester hydrolase (16:1), lipid particle (EC 3.1.1.13), encoded by COBRAProtein571 [YEH1]. PMID 16835446.
- episteryl oleate [endoplasmic reticulum membrane] <-> episteryl oleate [lipid particle]. episteryl oleate transport, ER membrane-lipid particle, no gene assigned.
- H2O + episteryl oleate -> H+ + oleate + episterol in the lipid particle. episteryl ester hydrolase (18:1), lipid particle (EC 3.1.1.13), encoded by COBRAProtein571 [YEH1]. PMID 16835446.
- fecosteryl palmitoleate [endoplasmic reticulum membrane] <-> fecosteryl palmitoleate [lipid particle]. fecosteryl palmitoleate transport, ER membrane-lipid particle, no gene assigned.
- H2O + fecosteryl palmitoleate -> fecosterol + H+ + palmitoleate in the lipid particle. fecosteryl ester hydrolase (16:1), lipid particle (EC 3.1.1.13), encoded by COBRAProtein571 [YEH1]. PMID 16835446.
- fecosteryl oleate [endoplasmic reticulum membrane] <-> fecosteryl oleate [lipid particle]. fecosteryl oleate transport, ER membrane-lipid particle, no gene assigned.
- H2O + fecosteryl oleate -> fecosterol + H+ + oleate in the lipid particle. fecosteryl ester hydrolase (18:1), lipid particle (EC 3.1.1.13), encoded by COBRAProtein571 [YEH1]. PMID 16835446.
- lanosteryl palmitoleate [endoplasmic reticulum membrane] <-> lanosteryl palmitoleate [lipid particle]. lanosteryl palmitoleate transport, ER membrane-lipid particle, no gene assigned.
- H2O + lanosteryl palmitoleate -> H+ + palmitoleate + lanosterol in the lipid particle. lanosteryl ester hydrolase (16:1), lipid particle (EC 3.1.1.13), encoded by COBRAProtein571 [YEH1]. PMID 16835446.
- lanosteryl oleate [endoplasmic reticulum membrane] <-> lanosteryl oleate [lipid particle]. lanosteryl oleate transport, ER membrane-lipid particle, no gene assigned.
- H2O + lanosteryl oleate -> H+ + oleate + lanosterol in the lipid particle. lanosteryl ester hydrolase (18:1), lipid particle (EC 3.1.1.13), encoded by COBRAProtein571 [YEH1]. PMID 16835446.
- zymosteryl palmitoleate [endoplasmic reticulum membrane] <-> zymosteryl palmitoleate [lipid particle]. zymosteryl palmitoleate transport, ER membrane-lipid particle, no gene assigned.
- H2O + zymosteryl palmitoleate -> H+ + zymosterol + palmitoleate in the lipid particle. zymosteryl ester hydrolase (16:1), lipid particle (EC 3.1.1.13), encoded by COBRAProtein571 [YEH1]. PMID 16835446.
- zymosteryl oleate [endoplasmic reticulum membrane] <-> zymosteryl oleate [lipid particle]. zymosteryl oleate transport, ER membrane-lipid particle, no gene assigned.
- H2O + zymosteryl oleate -> H+ + zymosterol + oleate in the lipid particle. zymosteryl ester hydrolase (18:1), lipid particle (EC 3.1.1.13), encoded by COBRAProtein571 [YEH1]. PMID 16835446.
- phosphatidylcholine (1-16:0, 2-16:1) [endoplasmic reticulum membrane] <-> phosphatidylcholine (1-16:0, 2-16:1) [lipid particle]. phosphatidylcholine (1-16:0, 2-16:1) transport, ER membrane-lipid particle, no gene assigned.
- phosphatidylcholine (1-16:1, 2-16:1) [endoplasmic reticulum membrane] <-> phosphatidylcholine (1-16:1, 2-16:1) [lipid particle]. phosphatidylcholine (1-16:1, 2-16:1) transport, ER membrane-lipid particle, no gene assigned.
- phosphatidylcholine (1-18:0, 2-16:1) [endoplasmic reticulum membrane] <-> phosphatidylcholine (1-18:0, 2-16:1) [lipid particle]. phosphatidylcholine (1-18:0, 2-16:1) transport, ER membrane-lipid particle, no gene assigned.
- phosphatidylcholine (1-18:1, 2-16:1) [endoplasmic reticulum membrane] <-> phosphatidylcholine (1-18:1, 2-16:1) [lipid particle]. phosphatidylcholine (1-18:1, 2-16:1) transport, ER membrane-lipid particle, no gene assigned.
- phosphatidylcholine (1-16:0, 2-18:1) [endoplasmic reticulum membrane] <-> phosphatidylcholine (1-16:0, 2-18:1) [lipid particle]. phosphatidylcholine (1-16:0, 2-18:1) transport, ER membrane-lipid particle, no gene assigned.
- phosphatidylcholine (1-16:1, 2-18:1) [endoplasmic reticulum membrane] <-> phosphatidylcholine (1-16:1, 2-18:1) [lipid particle]. phosphatidylcholine (1-16:1, 2-18:1) transport, ER membrane-lipid particle, no gene assigned.
- phosphatidylcholine (1-18:0, 2-18:1) [endoplasmic reticulum membrane] <-> phosphatidylcholine (1-18:0, 2-18:1) [lipid particle]. phosphatidylcholine (1-18:0, 2-18:1) transport, ER membrane-lipid particle, no gene assigned.
- phosphatidylcholine (1-18:1, 2-18:1) [endoplasmic reticulum membrane] <-> phosphatidylcholine (1-18:1, 2-18:1) [lipid particle]. phosphatidylcholine (1-18:1, 2-18:1) transport, ER membrane-lipid particle, no gene assigned.
- 1-acylglycerophosphocholine (16:0) [endoplasmic reticulum membrane] <-> 1-acylglycerophosphocholine (16:0) [lipid particle]. 1-acylglycerophosphocholine (16:0) transport, ER membrane-lipid particle, no gene assigned.
- 1-acylglycerophosphocholine (16:1) [endoplasmic reticulum membrane] <-> 1-acylglycerophosphocholine (16:1) [lipid particle]. 1-acylglycerophosphocholine (16:1) transport, ER membrane-lipid particle, no gene assigned.
- 1-acylglycerophosphocholine (18:0) [endoplasmic reticulum membrane] <-> 1-acylglycerophosphocholine (18:0) [lipid particle]. 1-acylglycerophosphocholine (18:0) transport, ER membrane-lipid particle, no gene assigned.
- 1-acylglycerophosphocholine (18:1) [endoplasmic reticulum membrane] <-> 1-acylglycerophosphocholine (18:1) [lipid particle]. 1-acylglycerophosphocholine (18:1) transport, ER membrane-lipid particle, no gene assigned.
- 1-acylglycerophosphoethanolamine (16:0) [endoplasmic reticulum membrane] <-> 1-acylglycerophosphoethanolamine (16:0) [lipid particle]. 1-acylglycerophosphoethanolamine (16:0) transport, ER membrane-lipid particle, no gene assigned.
- 1-acylglycerophosphoethanolamine (16:1) [endoplasmic reticulum membrane] <-> 1-acylglycerophosphoethanolamine (16:1) [lipid particle]. 1-acylglycerophosphoethanolamine (16:1) transport, ER membrane-lipid particle, no gene assigned.
- 1-acylglycerophosphoethanolamine (18:0) [endoplasmic reticulum membrane] <-> 1-acylglycerophosphoethanolamine (18:0) [lipid particle]. 1-acylglycerophosphoethanolamine (18:0) transport, ER membrane-lipid particle, no gene assigned.
- 1-acylglycerophosphoethanolamine (18:1) [endoplasmic reticulum membrane] <-> 1-acylglycerophosphoethanolamine (18:1) [lipid particle]. 1-acylglycerophosphoethanolamine (18:1) transport, ER membrane-lipid particle, no gene assigned.
- phosphatidate (1-16:0, 2-18:1) [lipid particle] <-> phosphatidate (1-16:0, 2-18:1) [endoplasmic reticulum membrane]. phosphatidate (1-16:0, 2-18:1) transport, lipid particle-ER membrane, no gene assigned.
- phosphatidate (1-16:0, 2-18:1) [endoplasmic reticulum membrane] <-> phosphatidate (1-16:0, 2-18:1) [mitochondrial membrane]. phosphatidate (1-16:0, 2-18:1) transport, ER membrane-mitochondrial membrane, no gene assigned.
- phosphatidate (1-16:0, 2-18:1) [endoplasmic reticulum membrane] <-> phosphatidate (1-16:0, 2-18:1) [Golgi membrane]. phosphatidate (1-16:0, 2-18:1) transport, ER membrane-Golgi membrane, no gene assigned.
- H2O + phosphatidate (1-16:0, 2-18:1) -> phosphate + diglyceride (1-16:0, 2-18:1) in the Golgi membrane. PA phosphatase (1-16:0, 2-18:1), Golgi membrane (EC 3.1.3.-, 3.1.3.4), encoded by COBRAProtein229 [LPP1]. PMID 22345606.
- phosphatidate (1-16:0, 2-18:1) + ATP <-> ADP + 1,2-diacylglycerol 3-diphosphate (1-16:0, 2-18:1) in the Golgi membrane. PA kinase (1-16:0, 2-18:1), Golgi membrane, no gene assigned.
- H2O + 1,2-diacylglycerol 3-diphosphate (1-16:0, 2-18:1) -> phosphate + phosphatidate (1-16:0, 2-18:1) + H+ in the Golgi membrane. DGPP phosphatase (1-16:0, 2-18:1), Golgi membrane (EC 3.1.3.-, 3.1.3.4), encoded by COBRAProtein229 [LPP1]. PMID 22345606.
- phosphatidate (1-16:0, 2-18:1) [endoplasmic reticulum membrane] <-> phosphatidate (1-16:0, 2-18:1) [vacuolar membrane]. phosphatidate (1-16:0, 2-18:1) transport, ER membrane-vacuolar membrane, no gene assigned.
- phosphatidate (1-16:0, 2-18:1) + ATP <-> ADP + 1,2-diacylglycerol 3-diphosphate (1-16:0, 2-18:1) in the vacuolar membrane. PA kinase (1-16:0, 2-18:1), vacuolar membrane, no gene assigned.
- phosphatidate (1-16:0, 2-18:1) [cell envelope] <-> phosphatidate (1-16:0, 2-18:1) [endoplasmic reticulum membrane]. phosphatidate (1-16:0, 2-18:1) transport, cell envelope-ER membrane, no gene assigned.
- phosphatidate (1-16:0, 2-18:1) [endoplasmic reticulum membrane] -> 0.67494 phosphatidate backbone [endoplasmic reticulum membrane] + 0.256429 C16:0 chain [cytoplasm] + 0.282467 C18:1 chain [cytoplasm]. phosphatidate (1-16:0, 2-18:1) [endoplasmic reticulum membrane] SLIME rxn, no gene assigned.
- phosphatidate backbone [endoplasmic reticulum membrane] -> phosphatidate backbone [cytoplasm]. phosphatidate transport, no gene assigned.
- phosphatidate (1-16:1, 2-18:1) [lipid particle] <-> phosphatidate (1-16:1, 2-18:1) [endoplasmic reticulum membrane]. phosphatidate (1-16:1, 2-18:1) transport, lipid particle-ER membrane, no gene assigned.
- phosphatidate (1-16:1, 2-18:1) [endoplasmic reticulum membrane] <-> phosphatidate (1-16:1, 2-18:1) [mitochondrial membrane]. phosphatidate (1-16:1, 2-18:1) transport, ER membrane-mitochondrial membrane, no gene assigned.
- phosphatidate (1-16:1, 2-18:1) [endoplasmic reticulum membrane] <-> phosphatidate (1-16:1, 2-18:1) [Golgi membrane]. phosphatidate (1-16:1, 2-18:1) transport, ER membrane-Golgi membrane, no gene assigned.
- H2O + phosphatidate (1-16:1, 2-18:1) -> phosphate + diglyceride (1-16:1, 2-18:1) in the Golgi membrane. PA phosphatase (1-16:1, 2-18:1), Golgi membrane (EC 3.1.3.-, 3.1.3.4), encoded by COBRAProtein229 [LPP1]. PMID 22345606.
- phosphatidate (1-16:1, 2-18:1) + ATP <-> ADP + 1,2-diacylglycerol 3-diphosphate (1-16:1, 2-18:1) in the Golgi membrane. PA kinase (1-16:1, 2-18:1), Golgi membrane, no gene assigned.
- H2O + 1,2-diacylglycerol 3-diphosphate (1-16:1, 2-18:1) -> phosphate + phosphatidate (1-16:1, 2-18:1) + H+ in the Golgi membrane. DGPP phosphatase (1-16:1, 2-18:1), Golgi membrane (EC 3.1.3.-, 3.1.3.4), encoded by COBRAProtein229 [LPP1]. PMID 22345606.
- phosphatidate (1-16:1, 2-18:1) [endoplasmic reticulum membrane] <-> phosphatidate (1-16:1, 2-18:1) [vacuolar membrane]. phosphatidate (1-16:1, 2-18:1) transport, ER membrane-vacuolar membrane, no gene assigned.
- phosphatidate (1-16:1, 2-18:1) + ATP <-> ADP + 1,2-diacylglycerol 3-diphosphate (1-16:1, 2-18:1) in the vacuolar membrane. PA kinase (1-16:1, 2-18:1), vacuolar membrane, no gene assigned.
- phosphatidate (1-16:1, 2-18:1) [cell envelope] <-> phosphatidate (1-16:1, 2-18:1) [endoplasmic reticulum membrane]. phosphatidate (1-16:1, 2-18:1) transport, cell envelope-ER membrane, no gene assigned.
- phosphatidate (1-16:1, 2-18:1) [endoplasmic reticulum membrane] -> 0.672924 phosphatidate backbone [endoplasmic reticulum membrane] + 0.254413 C16:1 chain [cytoplasm] + 0.282467 C18:1 chain [cytoplasm]. phosphatidate (1-16:1, 2-18:1) [endoplasmic reticulum membrane] SLIME rxn, no gene assigned.
- phosphatidate (1-18:0, 2-18:1) [lipid particle] <-> phosphatidate (1-18:0, 2-18:1) [endoplasmic reticulum membrane]. phosphatidate (1-18:0, 2-18:1) transport, lipid particle-ER membrane, no gene assigned.
- phosphatidate (1-18:0, 2-18:1) [endoplasmic reticulum membrane] <-> phosphatidate (1-18:0, 2-18:1) [Golgi membrane]. phosphatidate (1-18:0, 2-18:1) transport, ER membrane-Golgi membrane, no gene assigned.
- H2O + phosphatidate (1-18:0, 2-18:1) -> phosphate + diglyceride (1-18:0, 2-18:1) in the Golgi membrane. PA phosphatase (1-18:0, 2-18:1), Golgi membrane (EC 3.1.3.-, 3.1.3.4), encoded by COBRAProtein229 [LPP1]. PMID 22345606.
- phosphatidate (1-18:0, 2-18:1) + ATP <-> ADP + 1,2-diacylglycerol 3-diphosphate (1-18:0, 2-18:1) in the Golgi membrane. PA kinase (1-18:0, 2-18:1), Golgi membrane, no gene assigned.
- H2O + 1,2-diacylglycerol 3-diphosphate (1-18:0, 2-18:1) -> phosphate + phosphatidate (1-18:0, 2-18:1) + H+ in the Golgi membrane. DGPP phosphatase (1-18:0, 2-18:1), Golgi membrane (EC 3.1.3.-, 3.1.3.4), encoded by COBRAProtein229 [LPP1]. PMID 22345606.
- phosphatidate (1-18:0, 2-18:1) [endoplasmic reticulum membrane] <-> phosphatidate (1-18:0, 2-18:1) [vacuolar membrane]. phosphatidate (1-18:0, 2-18:1) transport, ER membrane-vacuolar membrane, no gene assigned.
- phosphatidate (1-18:0, 2-18:1) + ATP <-> ADP + 1,2-diacylglycerol 3-diphosphate (1-18:0, 2-18:1) in the vacuolar membrane. PA kinase (1-18:0, 2-18:1), vacuolar membrane, no gene assigned.
- phosphatidate (1-18:0, 2-18:1) [cell envelope] <-> phosphatidate (1-18:0, 2-18:1) [endoplasmic reticulum membrane]. phosphatidate (1-18:0, 2-18:1) transport, cell envelope-ER membrane, no gene assigned.
- phosphatidate (1-18:0, 2-18:1) [endoplasmic reticulum membrane] -> 0.702993 phosphatidate backbone [endoplasmic reticulum membrane] + 0.284483 C18:0 chain [cytoplasm] + 0.282467 C18:1 chain [cytoplasm]. phosphatidate (1-18:0, 2-18:1) [endoplasmic reticulum membrane] SLIME rxn, no gene assigned.
- phosphatidate (1-18:1, 2-18:1) [lipid particle] <-> phosphatidate (1-18:1, 2-18:1) [endoplasmic reticulum membrane]. phosphatidate (1-18:1, 2-18:1) transport, lipid particle-ER membrane, no gene assigned.
- phosphatidate (1-18:1, 2-18:1) [endoplasmic reticulum membrane] <-> phosphatidate (1-18:1, 2-18:1) [Golgi membrane]. phosphatidate (1-18:1, 2-18:1) transport, ER membrane-Golgi membrane, no gene assigned.
- H2O + phosphatidate (1-18:1, 2-18:1) -> phosphate + diglyceride (1-18:1, 2-18:1) in the Golgi membrane. PA phosphatase (1-18:1, 2-18:1), Golgi membrane (EC 3.1.3.-, 3.1.3.4), encoded by COBRAProtein229 [LPP1]. PMID 22345606.
- phosphatidate (1-18:1, 2-18:1) + ATP <-> ADP + 1,2-diacylglycerol 3-diphosphate (1-18:1, 2-18:1) in the Golgi membrane. PA kinase (1-18:1, 2-18:1), Golgi membrane, no gene assigned.
- H2O + 1,2-diacylglycerol 3-diphosphate (1-18:1, 2-18:1) -> phosphate + phosphatidate (1-18:1, 2-18:1) + H+ in the Golgi membrane. DGPP phosphatase (1-18:1, 2-18:1), Golgi membrane (EC 3.1.3.-, 3.1.3.4), encoded by COBRAProtein229 [LPP1]. PMID 22345606.
- phosphatidate (1-18:1, 2-18:1) [endoplasmic reticulum membrane] <-> phosphatidate (1-18:1, 2-18:1) [vacuolar membrane]. phosphatidate (1-18:1, 2-18:1) transport, ER membrane-vacuolar membrane, no gene assigned.
- phosphatidate (1-18:1, 2-18:1) + ATP <-> ADP + 1,2-diacylglycerol 3-diphosphate (1-18:1, 2-18:1) in the vacuolar membrane. PA kinase (1-18:1, 2-18:1), vacuolar membrane, no gene assigned.
- phosphatidate (1-18:1, 2-18:1) [cell envelope] <-> phosphatidate (1-18:1, 2-18:1) [endoplasmic reticulum membrane]. phosphatidate (1-18:1, 2-18:1) transport, cell envelope-ER membrane, no gene assigned.
- phosphatidate (1-18:1, 2-18:1) [endoplasmic reticulum membrane] -> 0.700978 phosphatidate backbone [endoplasmic reticulum membrane] + 0.564934 C18:1 chain [cytoplasm]. phosphatidate (1-18:1, 2-18:1) [endoplasmic reticulum membrane] SLIME rxn, no gene assigned.
- phosphatidyl-L-serine (1-16:0, 2-16:1) [endoplasmic reticulum membrane] <-> phosphatidyl-L-serine (1-16:0, 2-16:1) [mitochondrial membrane]. phosphatidyl-L-serine (1-16:0, 2-16:1) transport, ER membrane-mitochondrial membrane, no gene assigned.
- phosphatidyl-L-serine (1-16:1, 2-16:1) [endoplasmic reticulum membrane] <-> phosphatidyl-L-serine (1-16:1, 2-16:1) [mitochondrial membrane]. phosphatidyl-L-serine (1-16:1, 2-16:1) transport, ER membrane-mitochondrial membrane, no gene assigned.
- phosphatidyl-L-serine (1-18:0, 2-16:1) [endoplasmic reticulum membrane] <-> phosphatidyl-L-serine (1-18:0, 2-16:1) [mitochondrial membrane]. phosphatidyl-L-serine (1-18:0, 2-16:1) transport, ER membrane-mitochondrial membrane, no gene assigned.
- phosphatidyl-L-serine (1-18:1, 2-16:1) [endoplasmic reticulum membrane] <-> phosphatidyl-L-serine (1-18:1, 2-16:1) [mitochondrial membrane]. phosphatidyl-L-serine (1-18:1, 2-16:1) transport, ER membrane-mitochondrial membrane, no gene assigned.
- phosphatidyl-L-serine (1-16:0, 2-18:1) [endoplasmic reticulum membrane] <-> phosphatidyl-L-serine (1-16:0, 2-18:1) [mitochondrial membrane]. phosphatidyl-L-serine (1-16:0, 2-18:1) transport, ER membrane-mitochondrial membrane, no gene assigned.
- phosphatidyl-L-serine (1-16:1, 2-18:1) [endoplasmic reticulum membrane] <-> phosphatidyl-L-serine (1-16:1, 2-18:1) [mitochondrial membrane]. phosphatidyl-L-serine (1-16:1, 2-18:1) transport, ER membrane-mitochondrial membrane, no gene assigned.
- phosphatidyl-L-serine (1-18:0, 2-18:1) [endoplasmic reticulum membrane] <-> phosphatidyl-L-serine (1-18:0, 2-18:1) [mitochondrial membrane]. phosphatidyl-L-serine (1-18:0, 2-18:1) transport, ER membrane-mitochondrial membrane, no gene assigned.
- phosphatidyl-L-serine (1-18:1, 2-18:1) [endoplasmic reticulum membrane] <-> phosphatidyl-L-serine (1-18:1, 2-18:1) [mitochondrial membrane]. phosphatidyl-L-serine (1-18:1, 2-18:1) transport, ER membrane-mitochondrial membrane, no gene assigned.
- phosphatidylethanolamine (1-16:0, 2-16:1) [mitochondrial membrane] <-> phosphatidylethanolamine (1-16:0, 2-16:1) [endoplasmic reticulum membrane]. phosphatidylethanolamine (1-16:0, 2-16:1) transport, mitochondrial membrane-ER membrane, no gene assigned.
- phosphatidylethanolamine (1-16:0, 2-16:1) [endoplasmic reticulum membrane] -> 0.689954 phosphatidylethanolamine backbone [endoplasmic reticulum membrane] + 0.256429 C16:0 chain [cytoplasm] + 0.254413 C16:1 chain [cytoplasm]. phosphatidylethanolamine (1-16:0, 2-16:1) [endoplasmic reticulum membrane] SLIME rxn, no gene assigned.
- phosphatidylethanolamine backbone [endoplasmic reticulum membrane] <-> phosphatidylethanolamine backbone [cytoplasm]. phosphatidylethanolamine transport, ER membrane-cytoplasm, no gene assigned.
- phosphatidylethanolamine (1-16:0, 2-16:1) [endoplasmic reticulum membrane] <-> phosphatidylethanolamine (1-16:0, 2-16:1) [lipid particle]. phosphatidylethanolamine (1-16:0, 2-16:1) transport, ER membrane-lipid particle, no gene assigned.
- phosphatidylethanolamine (1-16:0, 2-16:1) [Golgi membrane] <-> phosphatidylethanolamine (1-16:0, 2-16:1) [endoplasmic reticulum membrane]. phosphatidylethanolamine (1-16:0, 2-16:1) transport, Golgi membrane-ER membrane, no gene assigned.
- phosphatidylethanolamine (1-16:0, 2-16:1) [vacuolar membrane] <-> phosphatidylethanolamine (1-16:0, 2-16:1) [endoplasmic reticulum membrane]. phosphatidylethanolamine (1-16:0, 2-16:1) transport, vacuolar membrane-ER membrane, no gene assigned.
- phosphatidylethanolamine (1-16:0, 2-16:1) [endoplasmic reticulum membrane] <-> phosphatidylethanolamine (1-16:0, 2-16:1) [cell envelope]. phosphatidylethanolamine (1-16:0, 2-16:1) transport, ER membrane-cell envelope, no gene assigned.
- phosphatidylethanolamine (1-16:1, 2-16:1) [mitochondrial membrane] <-> phosphatidylethanolamine (1-16:1, 2-16:1) [endoplasmic reticulum membrane]. phosphatidylethanolamine (1-16:1, 2-16:1) transport, mitochondrial membrane-ER membrane, no gene assigned.
- phosphatidylethanolamine (1-16:1, 2-16:1) [endoplasmic reticulum membrane] -> 0.687939 phosphatidylethanolamine backbone [endoplasmic reticulum membrane] + 0.508826 C16:1 chain [cytoplasm]. phosphatidylethanolamine (1-16:1, 2-16:1) [endoplasmic reticulum membrane] SLIME rxn, no gene assigned.
- phosphatidylethanolamine (1-16:1, 2-16:1) [endoplasmic reticulum membrane] <-> phosphatidylethanolamine (1-16:1, 2-16:1) [lipid particle]. phosphatidylethanolamine (1-16:1, 2-16:1) transport, ER membrane-lipid particle, no gene assigned.
- phosphatidylethanolamine (1-16:1, 2-16:1) [Golgi membrane] <-> phosphatidylethanolamine (1-16:1, 2-16:1) [endoplasmic reticulum membrane]. phosphatidylethanolamine (1-16:1, 2-16:1) transport, Golgi membrane-ER membrane, no gene assigned.
- phosphatidylethanolamine (1-16:1, 2-16:1) [vacuolar membrane] <-> phosphatidylethanolamine (1-16:1, 2-16:1) [endoplasmic reticulum membrane]. phosphatidylethanolamine (1-16:1, 2-16:1) transport, vacuolar membrane-ER membrane, no gene assigned.
- phosphatidylethanolamine (1-16:1, 2-16:1) [endoplasmic reticulum membrane] <-> phosphatidylethanolamine (1-16:1, 2-16:1) [cell envelope]. phosphatidylethanolamine (1-16:1, 2-16:1) transport, ER membrane-cell envelope, no gene assigned.
- phosphatidylethanolamine (1-18:0, 2-16:1) [mitochondrial membrane] <-> phosphatidylethanolamine (1-18:0, 2-16:1) [endoplasmic reticulum membrane]. phosphatidylethanolamine (1-18:0, 2-16:1) transport, mitochondrial membrane-ER membrane, no gene assigned.
- phosphatidylethanolamine (1-18:0, 2-16:1) [endoplasmic reticulum membrane] -> 0.718008 phosphatidylethanolamine backbone [endoplasmic reticulum membrane] + 0.254413 C16:1 chain [cytoplasm] + 0.284483 C18:0 chain [cytoplasm]. phosphatidylethanolamine (1-18:0, 2-16:1) [endoplasmic reticulum membrane] SLIME rxn, no gene assigned.
- phosphatidylethanolamine (1-18:0, 2-16:1) [endoplasmic reticulum membrane] <-> phosphatidylethanolamine (1-18:0, 2-16:1) [lipid particle]. phosphatidylethanolamine (1-18:0, 2-16:1) transport, ER membrane-lipid particle, no gene assigned.
- phosphatidylethanolamine (1-18:0, 2-16:1) [Golgi membrane] <-> phosphatidylethanolamine (1-18:0, 2-16:1) [endoplasmic reticulum membrane]. phosphatidylethanolamine (1-18:0, 2-16:1) transport, Golgi membrane-ER membrane, no gene assigned.
- phosphatidylethanolamine (1-18:0, 2-16:1) [vacuolar membrane] <-> phosphatidylethanolamine (1-18:0, 2-16:1) [endoplasmic reticulum membrane]. phosphatidylethanolamine (1-18:0, 2-16:1) transport, vacuolar membrane-ER membrane, no gene assigned.